Threonine and Lysine Metabolism in Limosilactobacillus reuteri
Subsystem of Lreu (Lactobacillus_reuteri_MM41A_GEM), a genome-scale metabolic model of Limosilactobacillus reuteri. It holds 12 reactions and 12 genes.
The model file names no subsystems; reactions are grouped by the subsystem or pathway that their identifiers have in BiGG, VMH, KEGG or MetaCyc, so a group may be only a fragment of its pathway.

1. aspartate semialdehyde dehydrogenase (ASAD), EC 1.2.1.11
   L-Aspartate 4-semialdehyde + Nicotinamide adenine dinucleotide phosphate + hydrogenphosphate <-> 4-Phospho-L-aspartate + proton + Nicotinamide adenine dinucleotide phosphate - reduced  (cytosol)
   Genes: MBLCLPDI_00700

2. aspartate kinase (ASPK), EC 2.7.2.4
   L-Aspartate + ATP(4-) <-> 4-Phospho-L-aspartate + ADP  (cytosol)
   Genes: MBLCLPDI_00693

3. dihydrodipicolinate synthase (DHDPS)
   L-Aspartate 4-semialdehyde + pyruvate -> 2,3-Dihydrodipicolinate + 2 H2O + proton  (cytosol)
   Genes: MBLCLPDI_00697

4. dihydrodipicolinate reductase NADPH (DHDPRy), EC 1.3.1.26
   2,3-Dihydrodipicolinate + proton + Nicotinamide adenine dinucleotide phosphate - reduced -> Nicotinamide adenine dinucleotide phosphate + 2,3,4,5-Tetrahydrodipicolinate  (cytosol)
   Genes: MBLCLPDI_00698

5. tetrahydropicolinate succinylase (THDPS), EC 2.3.1.117
   H2O + Succinyl-CoA + 2,3,4,5-Tetrahydrodipicolinate -> Coenzyme A + N-Succinyl-2-L-amino-6-oxoheptanedioate  (cytosol)
   Genes: MBLCLPDI_00695

6. succinyldiaminopimelate transaminase (SDPTA), EC 2.6.1.17
   2-Oxoglutarate + N-Succinyl-LL-2,6-diaminoheptanedioate <-> L-Glutamate + N-Succinyl-2-L-amino-6-oxoheptanedioate  (cytosol)
   Genes: MBLCLPDI_00378

7. succinyl diaminopimelate desuccinylase (SDPDS), EC 3.5.1.18
   H2O + N-Succinyl-LL-2,6-diaminoheptanedioate -> LL-2,6-Diaminoheptanedioate + Succinate  (cytosol)
   Genes: MBLCLPDI_00408

8. diaminopimelate epimerase (DAPE), EC 5.1.1.7
   LL-2,6-Diaminoheptanedioate <-> meso-2,6-Diaminoheptanedioate  (cytosol)
   Genes: MBLCLPDI_00692

9. diaminopimelate decarboxylase (DAPDC), EC 4.1.1.20
   meso-2,6-Diaminoheptanedioate + proton -> CO2 + L-Lysine  (cytosol)
   Genes: MBLCLPDI_00694

10. Threonine aldolase (THRA), EC 4.1.2.48, 4.1.2.5
   L-Threonine <-> Acetaldehyde + Glycine  (cytosol)
   Genes: MBLCLPDI_00504

11. L-allo-threonine dehydrogenase (ATHRDHr), EC 1.1.1.381
   L-Allo-threonine + Nicotinamide adenine dinucleotide phosphate <-> L-2-Amino-3-oxobutanoate + proton + Nicotinamide adenine dinucleotide phosphate - reduced  (cytosol)
   Genes: G_MBLCLPDI_00742

12. L-allo-Threonine Aldolase (THRA2)
   L-Allo-threonine -> Acetaldehyde + Glycine  (cytosol)
   Genes: G_MBLCLPDI_00504